Cholesterol metabolism in Clostridium acetobutylicum EA 2018
Subsystem of AGORA2 Clostridium acetobutylicum EA 2018, a genome-scale metabolic model of Clostridium acetobutylicum EA 2018, version 2.01. It holds 3 reactions and 3 genes.

reaction | equation | compartment | EC | gene rule | PMID
DMATT: Dimethylallyltranstransferase | Dimethylallyl diphosphate + Isopentenyl diphosphate → Geranyl diphosphate + Diphosphate | cytosol | 2.5.1.1 | CEA_RS10660 and unknown genes | -
GRTT: Geranyltranstransferase | Geranyl diphosphate + Isopentenyl diphosphate → Farnesyl diphosphate + Diphosphate | cytosol | 2.5.1.10 | unknown genes and CEA_RS10660 | -
FT: Farnesyltranstransferase (Trans, Trans, Cis-Geranylgeranyl Diphosphate-Generating) | Farnesyl diphosphate + Isopentenyl diphosphate → Diphosphate + trans,trans,cis-Geranylgeranyl diphosphate | cytosol | 2.5.1.- | CEA_RS09210 or CEA_RS07430 | -

Genes: CEA_RS10660, CEA_RS09210, CEA_RS07430